One subsystem of reannotated_base_v3 (JBEI/OMG), a genome-scale metabolic model of an organism or community that the file does not name: 4 reactions.
The model file names no subsystems; reactions are grouped by the subsystem or pathway that their identifiers have in BiGG, VMH, KEGG or MetaCyc, so a group may be only a fragment of its pathway.

1. L-3-Aminobutyryl-CoA ammonia-lyase, EC 4.3.1.14
   L-3-Aminobutyryl-CoA <=> NH3 + Crotonyl-CoA  (cytosol)
   Rhea 10059; KEGG R03030

2. L-lysine 6-monooxygenase (NADPH), EC 1.14.13.59
   NADPH + O2 + L-Lysine + H+ <=> H2O + NADP + N6-Hydroxy-L-lysine  (cytosol)
   Rhea 23231; KEGG R00448

3. rxn11598, EC 3.4.-.-
   2 Protein + N6,N6,N6-Trimethyl-L-lysine <=> 2 H2O + Protein N6,N6,N6-trimethyl-L-lysine  (cytosol)
   KEGG R04313

4. L-Lysine 2,3-aminomutase, EC 5.4.3.2
   L-Lysine <=> L-beta-Lysine  (cytosol)
   Rhea 19180; KEGG R00461

Subsystem: Lysine degradation